Organism: Mus musculus
Category: Metabolic
Propagated by homology from PW022414

## Reactions among these elements
1. Dihydroxyacetone phosphate + NADH => Glycerol 3-phosphate + NAD; enzyme: Glycerol-3-phosphate dehydrogenase [NAD(+)], cytoplasmic (Gpd1)
2. Palmitoleyl-CoA + Glycerol 3-phosphate => Coenzyme A + LysoPA(16:1(9Z)/0:0); enzyme: Glycerol-3-phosphate acyltransferase (Gpam), glycerol-3-phosphate acyltransferase
3. LysoPA(16:1(9Z)/0:0) + Osbondoyl-CoA => Coenzyme A + PA(16:1(9Z)/22:5(4Z,7Z,10Z,13Z,16Z)); enzyme: 1-Acyl-sn-glycerol-3-phosphate acyltransferase (Agpat2)
4. PA(16:1(9Z)/22:5(4Z,7Z,10Z,13Z,16Z)) + Water => DG(16:1(9Z)/22:5(4Z,7Z,10Z,13Z,16Z)/0:0) + Phosphate; enzyme: Phosphatidate phosphatase (Lpin1)
5. DG(16:1(9Z)/22:5(4Z,7Z,10Z,13Z,16Z)/0:0) + Linoleoyl-CoA => TG(16:1(9Z)/22:5(4Z,7Z,10Z,13Z,16Z)/18:2(9Z,12Z)) + Coenzyme A; enzyme: Diacylglycerol O-acyltransferase

## Proteins
Glycerol-3-phosphate dehydrogenase [NAD(+)], cytoplasmic (Gpd1, P13707); Glycerol-3-phosphate dehydrogenase [NAD(+)], cytoplasmic (Gpd1, Q5DTS5); Glycerol-3-phosphate acyltransferase; 1-acyl-sn-glycerol-3-phosphate acyltransferase

## Genes in the diagram
Gpam, Agpat1, Lpin1, Dgat1

## Metabolites
Coenzyme A; DG(16:1(9Z)/22:5(4Z,7Z,10Z,13Z,16Z)/0:0); Dihydroxyacetone phosphate; Glycerol 3-phosphate; Hydrogen Ion; Linoleoyl-CoA; LysoPA(16:1(9Z)/0:0); NAD; NADH; Osbondoyl-CoA; PA(16:1(9Z)/22:5(4Z,7Z,10Z,13Z,16Z)); Palmitoleyl-CoA; Phosphate; TG(16:1(9Z)/22:5(4Z,7Z,10Z,13Z,16Z)/18:2(9Z,12Z)); Water

## Summary
A triglyceride (TG, triacylglycerol, TAG, or triacylglyceride) is an ester derived from glycerol and three fatty acids. Triglycerides are the main constituents of body fat in humans and other animals, as well as vegetable fat. They are also present in the blood to enable the bidirectional transference of adipose fat and blood glucose from the liver, and are a major component of human skin oils. (Wikipedia) De novo biosynthesis of triglycerides is also known as the phosphatidic acid pathway, and it is mainly associated with the liver and adipose tissue. All membrane-localized enzymes are coloured dark green in the image. First, dihydroxyacetone phosphate (or glycerone phosphate) from glycolysis is used by the cytosolic enzyme glycerol-3-phosphate dehydrogenase [NAD(+)] to synthesize sn-glycerol 3-phosphate. Second, the mitochondrial outer membrane enzyme glycerol-3-phosphate acyltransferase esterifies an acyl-group to the sn-1 position of sn-glycerol 3-phosphate to form 1-acyl-sn-glycerol 3-phosphate (lysophosphatidic acid or LPA). The next three steps are localized to the endoplasmic reticulum membrane. The enzyme 1-acyl-sn-glycerol-3-phosphate acyltransferase converts LPA into phosphatidic acid (1,2-diacyl-sn-glycerol 3-phosphate) by esterifying an acyl-group to the sn-2 position of the glycerol backbone. Next, magnesium-dependent phosphatidate phosphatase catalyzes the conversion of phosphatidic acid into diacylglycerol. Last, the enzyme diacylglycerol O-acyltransferase synthesizes triacylglycerol from diacylglycerol and a fatty acyl-CoA.

Pathway: De Novo Triacylglycerol Biosynthesis TG(16:1(9Z)/22:5(4Z,7Z,10Z,13Z,16Z)/18:2(9Z,12Z)) (PW137121)